Carbon fixation in photosynthetic organisms in Pantoea ananatis PA13
Subsystem of Path2Models BMID000000142602, a genome-scale metabolic model of Pantoea ananatis PA13. It holds 20 reactions and 24 genes.
The model assigns no subsystems; reactions are grouped by the KEGG pathway of their KEGG reaction, so a group may be only a fragment of its pathway. Arrows are two-way because the pipeline did not curate directions.

- D-fructofuranose 1,6-bisphosphate(4-) ⇌ D-glyceraldehyde 3-phosphate + glycerone phosphate in the intracellular. D-fructose-1,6-bisphosphate D-glyceraldehyde-3-phosphate-lyase (glycerone-phosphate-forming) (EC 4.1.2.13), encoded by PAGR_RS03675 or PAGR_RS03680 or fbaA or PAGR_RS08470 or PAGR_RS11475.
- H(+) + NADH(2-) + 3-phosphonato-D-glyceroyl phosphate(4-) ⇌ D-glyceraldehyde 3-phosphate + NAD(+) + phosphate in the intracellular. D-glyceraldehyde-3-phosphate:NAD+ oxidoreductase (phosphorylating) (EC 1.2.1.12, 1.2.1.13, 1.2.1.59), encoded by gapA.
- glycerone phosphate ⇌ D-glyceraldehyde 3-phosphate in the intracellular. D-glyceraldehyde-3-phosphate aldose-ketose-isomerase (EC 5.3.1.1), encoded by tpiA.
- sedoheptulose 7-phosphate(2-) + D-glyceraldehyde 3-phosphate ⇌ D-xylulose 5-phosphate(2-) + D-ribose 5-phosphate in the intracellular. Sedoheptulose-7-phosphate:D-glyceraldehyde-3-phosphate glycolaldehyde transferase (EC 2.2.1.1), encoded by tkt or tkt or PAGR_RS13230 or PAGR_RS13235.
- D-ribulose 5-phosphate(2-) ⇌ D-ribose 5-phosphate in the intracellular. D-ribose-5-phosphate aldose-ketose-isomerase (EC 5.3.1.20, 5.3.1.6), encoded by rpiA.
- D-xylulose 5-phosphate(2-) ⇌ D-ribulose 5-phosphate(2-) in the intracellular. D-Ribulose-5-phosphate 3-epimerase (EC 5.1.3.1), encoded by rpe.
- H(+) + D-ribulose 1,5-bisphosphate(4-) + ADP ⇌ D-ribulose 5-phosphate(2-) + ATP in the intracellular. ATP:D-ribulose-5-phosphate 1-phosphotransferase (EC 2.7.1.19), encoded by PAGR_RS01980.
- D-xylulose 5-phosphate(2-) + D-erythrose 4-phosphate(2-) ⇌ D-glyceraldehyde 3-phosphate + beta-D-fructofuranose 6-phosphate(2-) in the intracellular. D-Fructose 6-phosphate:D-glyceraldehyde-3-phosphate glycolaldehyde transferase (EC 2.2.1.1), encoded by tkt or tkt or PAGR_RS13230 or PAGR_RS13235.
- H(+) + 3-phosphonato-D-glyceroyl phosphate(4-) + NADPH ⇌ NADP(+) + D-glyceraldehyde 3-phosphate + phosphate in the intracellular. D-glyceraldehyde-3-phosphate:NADP+ oxidoreductase (phosphorylating) (EC 1.2.1.13, 1.2.1.59), encoded by gapA.
- CO(2) + pyruvate + NADPH ⇌ NADP(+) + (S)-malate in the intracellular. (S)-Malate:NADP+ oxidoreductase(oxaloacetate-decarboxylating) (EC 1.1.1.38, 1.1.1.39, 1.1.1.40, 4.1.1.3), encoded by maeB.
- H(+) + NADH(2-) + oxaloacetate ⇌ NAD(+) + (S)-malate in the intracellular. (S)-malate:NAD+ oxidoreductase (EC 1.1.1.299, 1.1.1.37, 1.1.1.38), encoded by mdh.
- NAD(+) + (S)-malate ⇌ NADH(2-) + CO(2) + pyruvate in the intracellular. (S)-malate:NAD+ oxidoreductase (decarboxylating) (EC 1.1.1.38, 1.1.1.39, 1.1.1.40, 4.1.1.3), encoded by PAGR_RS07680 or maeB.
- CO(2) + ADP + phosphoenolpyruvate ⇌ ATP + oxaloacetate in the intracellular. ATP:oxaloacetate carboxy-lyase (transphosphorylating;phosphoenolpyruvate-forming) (EC 4.1.1.49), encoded by pckA or ppc.
- H(+) + oxaloacetate + phosphate ⇌ CO(2) + H2O + phosphoenolpyruvate in the intracellular. phosphate:oxaloacetate carboxy-lyase (adding phosphate;phosphoenolpyruvate-forming) (EC 4.1.1.31), encoded by ppc or pckA.
- H(+) + oxaloacetate + NADPH ⇌ NADP(+) + (S)-malate in the intracellular. (S)-malate:NADP+ oxidoreductase (EC 1.1.1.299, 1.1.1.82), encoded by mdh.
- oxaloacetate + L-glutamate ⇌ 2-oxoglutarate + L-aspartate(1-) in the intracellular. L-Aspartate:2-oxoglutarate aminotransferase (EC 2.6.1.1), encoded by PAGR_RS07160.
- pyruvate + L-glutamate ⇌ 2-oxoglutarate + L-alanine zwitterion in the intracellular. L-Alanine:2-oxoglutarate aminotransferase (EC 2.6.1.2), encoded by PAGR_RS07160.
- H2O + D-fructofuranose 1,6-bisphosphate(4-) ⇌ beta-D-fructofuranose 6-phosphate(2-) + phosphate in the intracellular. D-Fructose-1,6-bisphosphate 1-phosphohydrolase (EC 3.1.3.11), encoded by glpX or fbp or pfkA or PAGR_RS11490.
- D-erythrose 4-phosphate(2-) + glycerone phosphate ⇌ sedoheptulose 1,7-bisphosphate(4-) in the intracellular. Sedoheptulose 1,7-bisphosphate D-glyceraldehyde-3-phosphate-lyase (EC 4.1.2.-, 4.1.2.13), encoded by PAGR_RS03675 or PAGR_RS03680 or fbaA or PAGR_RS08470 or PAGR_RS11475.
- 3-phosphonato-D-glyceroyl phosphate(4-) + ADP ⇌ 3-phospho-D-glycerate + ATP in the intracellular. ATP:3-phospho-D-glycerate 1-phosphotransferase (EC 2.7.2.3), encoded by pgk.